Automatically generated model for Zebrafish-Brain-het - Zebrafish-Brain-het (SimonLammmm/ad-pd-retinoid): Oxidative Phosphorylation
Organism: an organism or community that the file does not name
9 reactions.
The model file names no subsystems; reactions are grouped by the subsystem or pathway that their identifiers have in BiGG, VMH, KEGG or MetaCyc, so a group may be only a fragment of its pathway.

1. NADPH:oxidized-thioredoxin oxidoreductase [cytosol], EC 1.8.1.9
   NADPH + H+ + Oxidized thioredoxin => NADP+ + Reduced thioredoxin  (cytoplasm)

2. Complex II reaction for respiratory chain [mitochondria], EC 1.5.5.1
   Ubiquinone + FADH2 => FAD + Ubiquinol  (mitochondrial matrix)

3. inorganic diphosphatase [mitochondria], EC 3.6.1.1
   H2O + Diphosphate => 2 Phosphate + H+  (mitochondrial matrix)

4. NADH dehydrogenase [mitochondria], EC 1.6.99.3
   NADH [mitochondrial matrix] + 5 H+ [mitochondrial matrix] + Ubiquinone [mitochondrial matrix] => NAD+ [mitochondrial matrix] + 4 H+ [mitochondrial intermembrane space] + Ubiquinol [mitochondrial matrix]

5. ATP synthase (four protons for one ATP) [mitochondria], EC 3.6.3.14
   ADP [mitochondrial matrix] + Phosphate [mitochondrial matrix] + 4 H+ [mitochondrial intermembrane space] => H2O [mitochondrial matrix] + ATP [mitochondrial matrix] + 3 H+ [mitochondrial matrix]

6. sn-Glycerol-3-phosphate:(acceptor) 2-oxidoreductase Glycerophospholipid metabolism [mitochondria], EC 1.1.5.3
   Glycerol 3-phosphate [cytoplasm] + Ubiquinone [mitochondrial matrix] => Dihydroxyacetone phosphate [cytoplasm] + Ubiquinol [mitochondrial matrix]

7. cytochrome c oxidase, mitochondrial Complex IV [mitochondria], EC 1.9.3.1
   O2 [mitochondrial matrix] + 8 H+ [mitochondrial matrix] + 4 Ferrocytochrome C [mitochondrial inner membrane] => 2 H2O [mitochondrial matrix] + 4 H+ [mitochondrial intermembrane space] + 4 Ferricytochrome c [mitochondrial inner membrane]

8. ubiquinol-6 cytochrome c reductase, Complex III [mitochondria], EC 1.10.2.2
   2 H+ [mitochondrial matrix] + 2 Ferricytochrome c [mitochondrial inner membrane] + Ubiquinol [mitochondrial matrix] => 4 H+ [mitochondrial intermembrane space] + 2 Ferrocytochrome C [mitochondrial inner membrane] + Ubiquinone [mitochondrial matrix]

9. cytochrome c oxidase, mitochondrial Complex IV [mitochondria], EC 1.10.2.2
   O2 [mitochondrial matrix] + 7.92 H+ [mitochondrial matrix] + 4 Ferrocytochrome C [mitochondrial inner membrane] => 1.96 H2O [mitochondrial matrix] + 4 H+ [mitochondrial intermembrane space] + 4 Ferricytochrome c [mitochondrial inner membrane] + 0.02 Superoxide anion [mitochondrial matrix]